Cardiolipin Biosynthesis CL(15:0/15:1(11Z)/16:1(11Z)/24:1(11Z)) (PW011541)

Organism: Saccharomyces cerevisiae S288C
Source: YMDB

Reactions of these enzymes among the pathway's metabolites
1. PA(15:0/15:1(11Z)) + Hydrogen Ion + Cytidine triphosphate => Pyrophosphate + CDP-DG(15:0/15:1(11Z)); enzyme: Phosphatidate cytidylyltransferase (CDS1), Phosphatidate cytidylyltransferase, mitochondrial (TAM41)
2. CDP-DG(15:0/15:1(11Z)) + Glycerol 3-phosphate => PGP(15:0/15:1(11Z)) + Hydrogen Ion + Cytidine monophosphate; enzyme: CDP-diacylglycerol--glycerol-3-phosphate 3-phosphatidyltransferase (PGS1)
3. PGP(15:0/15:1(11Z)) + Water => Phosphate + PG(15:0/15:1(11Z)); enzyme: Phosphatidylglycerophosphatase GEP4, mitochondrial (GEP4)
4. PG(15:0/15:1(11Z)) + CDP-DG(16:1(11Z)/24:1(11Z)) => Cytidine monophosphate + Hydrogen Ion + CL(15:0/15:1(11Z)/16:1(11Z)/24:1(11Z)); enzyme: Cardiolipin synthase (CRD1)
5. CL(15:0/15:1(11Z)/16:1(11Z)/24:1(11Z)) => 1-MLCL(0:0/16:0/16:0/16:0); enzyme: Cld1p (N1P9W4)
6. 2-MLCL(16:0/16:0/16:0/0:0) => CL(15:0/15:1(11Z)/16:1(11Z)/24:1(11Z)); enzyme: Taz1p (N1NWI7)

Proteins
Probable 1-acyl-sn-glycerol-3-phosphate acyltransferase (SLC1, YDL052C, P33333); Glycerol-3-phosphate O-acyltransferase 1 (GPT1, YBL011W, P32784); Glycerol-3-phosphate O-acyltransferase 2 (GPT2, YKR067W, P36148); Lysophospholipid acyltransferase (ALE1, YOR175C, Q08548); CDP-diacylglycerol--glycerol-3-phosphate 3-phosphatidyltransferase (PGS1, YCL004W, P25578); Phosphatidate cytidylyltransferase (CDS1, YBR029C, P38221); Cardiolipin synthase (CRD1, YDL142C, Q07560); Lipase 5 (TGL5, YOR081C, Q12043); Lipase 4 (TGL4, YKR089C, P36165); Phosphatidylglycerophosphatase GEP4, mitochondrial (GEP4, YHR100C, P38812); Taz1p (N1NWI7); Cld1p (N1P9W4); Mitochondrial distribution and morphology protein 35 (MDM35, YKL053C-A, O60200); Mitochondrial distribution and morphology protein 10 (MDM10, YAL010C, P18409); Maintenance of mitochondrial morphology protein 1 (MMM1, YLL006W, P41800); Mitochondrial distribution and morphology protein 34 (MDM34, YGL219C, P53083); Phosphatidate cytidylyltransferase, mitochondrial (TAM41, YGR046W, P53230); Protein UPS1, mitochondrial (UPS1, YLR193C, Q05776); Lysophosphatidic acid:oleoyl-CoA acyltransferase 1 (LOA1, YPR139C, Q06508); Mitochondrial distribution and morphology protein 12 (MDM12, YOL009C, Q92328)

Metabolites
Coenzyme A; Glycerol 3-phosphate; Pyrophosphate; LPA(16:0/0:0); Cytidine triphosphate; Palmityl-CoA; Dihydroxyacetone phosphate; Cytidine monophosphate; NADPH; NADP; hexadec-2-enoyl-CoA; palmitoyl-CoA; hydron; water; phosphate; PA(16:0/16:1(9Z)); CL(15:0/15:1(11Z)/16:1(11Z)/24:1(11Z)); 1-MLCL(0:0/16:0/16:0/16:0); 2-MLCL(16:0/16:0/16:0/0:0); CDP-DG(15:0/15:1(11Z)); CDP-DG(16:1(11Z)/24:1(11Z)); PA(15:0/15:1(11Z)); PGP(15:0/15:1(11Z)); PG(15:0/15:1(11Z)); Glycerone phosphate